GCA_000012845.1 (dienerlab/2026_strain_course): S-adenosyl-L-methionine cycle II
Organism: an organism or community that the file does not name
6 reactions and 3 genes.

1. S-Adenosyl-L-homocysteine hydrolase, EC 3.13.2.1
   H2O + S-Adenosyl-homocysteine <=> Adenosine + Homocysteine  (cytosol)
   Genes: CP000140_1_2797

2. 5-Methyltetrahydropteroyltri-L-glutamate:L-homocysteine S-methyltransferase, EC 2.1.1.14
   Homocysteine + 5-Methyltetrahydropteroyltri-L-glutamate => L-Methionine + Tetrahydropteroyltri-L-glutamate  (cytosol)

3. ATP:L-methionine S-adenosyltransferase, EC 2.5.1.6
   H2O + ATP + L-Methionine => H+ + Phosphate + PPi + S-Adenosyl-L-methionine  (cytosol)
   Genes: CP000140_1_2434

4. 5-methyltetrahydropteroyltri-L-glutamate:L-selenohomocysteine Se-methyltransferase, EC 2.1.1.13
   5-Methyltetrahydropteroyltri-L-glutamate + Selenohomocysteine <=> Tetrahydropteroyltri-L-glutamate + Selenomethionine  (cytosol)
   Genes: CP000140_1_414

5. ATP:L-selenomethione S-adenosyltransferase, EC 2.5.1.6
   H2O + ATP + Selenomethionine => H+ + Phosphate + PPi + Se-Adenosylselenomethionine  (cytosol)
   Genes: CP000140_1_2434

6. Se-Adenosylselenohomocysteine hydrolase, EC 3.13.2.1
   H2O + Se-Adenosylselenohomocysteine <=> Adenosine + Selenohomocysteine  (cytosol)
   Genes: CP000140_1_2797

Genes: CP000140_1_2434, CP000140_1_2797, CP000140_1_414